AGORA2 Streptococcus sobrinus TCI 16: Galactose metabolism
Organism: Streptococcus sobrinus TCI 16
7 reactions and 9 genes.

1. 6-phospho-beta-galactosidase, EC 3.2.1.85
   H2O + Lactose 6-phosphate <=> 6-Phospho-D-galactose + beta D-glucose  (cytosol)
   Genes: IYY_RS0102460
   MetaNetX MNXR59466

2. galactose-6-phosphate isomerase, EC 5.3.1.26
   6-Phospho-D-galactose <=> D-Tagatose 6-phosphate  (cytosol)
   Genes: IYY_RS0102490 or IYY_RS0102485
   MetaNetX MNXR55526

3. Galactitol-1-phosphate dehydrogenase, EC 1.1.1.251
   Galactitol 1-phosphate + NAD+ <=> H+ + NADH + D-Tagatose 6-phosphate  (cytosol)
   Genes: IYY_RS0109290
   MetaNetX MNXR2713

4. Galactose-1-Phosphate Uridylyltransferase, EC 2.7.7.10, 2.7.7.64
   D-galactopyranose 1-phosphate + H+ + UTP <=> Diphosphate + UDP-D-galactose(2-)  (cytosol)
   Genes: IYY_RS0109835 or IYY_RS01000000111820
   Rhea 14212; KEGG R00502; MetaNetX MNXR100014

5. UDPglucose 4-Epimerase, EC 5.1.3.2
   UDPglucose <=> UDP-D-galactose(2-)  (cytosol)
   Genes: IYY_RS0103440
   KEGG R00291; MetaNetX MNXR105057

6. UTP-Glucose-1-Phosphate Uridylyltransferase, EC 2.7.7.9
   D-Glucose 1-phosphate + H+ + UTP <=> Diphosphate + UDPglucose  (cytosol)
   Genes: IYY_RS0101170
   MetaNetX MNXR69105

7. Tagatose-bisphosphate aldolase, EC 4.1.2.40
   D-Tagatose 1,6-biphosphate <=> Dihydroxyacetone phosphate + Glyceraldehyde 3-phosphate  (cytosol)
   Genes: IYY_RS0102480
   MetaNetX MNXR51075

Genes: IYY_RS0102460, IYY_RS0102490, IYY_RS0102485, IYY_RS0109835, IYY_RS01000000111820, IYY_RS0101170, IYY_RS0109290, IYY_RS0102480, IYY_RS0103440